Pantothenate and CoA biosynthesis in Tolumonas auensis (strain DSM 9187 / TA4)
Subsystem of Path2Models BMID000000141974, a genome-scale metabolic model of Tolumonas auensis (strain DSM 9187 / TA4). It holds 20 reactions and 33 genes.
The model assigns no subsystems; reactions are grouped by the KEGG pathway of their KEGG reaction, so a group may be only a fragment of its pathway. Arrows are two-way because the pipeline did not curate directions.

- H(+) + 2 pyruvate ⇌ CO(2) + 2-acetyllactate in the intracellular. pyruvate:pyruvate acetaldehydetransferase (decarboxylating) (EC 2.2.1.6, 4.1.3.18), encoded by Tola_0611 or Tola_0612 or Tola_3090 or Tola_3091 or MetaCyc_GHEF_635_MONOMER or MetaCyc_GHEF_3211_MONOMER or MetaCyc_GHEF_636_MONOMER.
- H(+) + 2-acetyllactate + NADPH ⇌ NADP(+) + 2,3-dihydroxy-3-methylbutanoate in the intracellular. 2,3-Dihydroxy-3-methylbutanoate:NADP+ oxidoreductase (isomerizing) (EC 1.1.1.86), encoded by Tola_0279 or MetaCyc_GHEF_296_MONOMER.
- 2,3-dihydroxy-3-methylbutanoate ⇌ H2O + 3-methyl-2-oxobutanoate in the intracellular. 2,3-Dihydroxy-3-methylbutanoate hydro-lyase (EC 4.2.1.9), encoded by Tola_3093 or MetaCyc_GHEF_3214_MONOMER.
- 3-methyl-2-oxobutanoate + L-glutamate ⇌ L-valine zwitterion + 2-oxoglutarate in the intracellular. L-Valine:2-oxoglutarate aminotransferase (EC 2.6.1.42, 2.6.1.6), encoded by Tola_3092 or Tola_0007 or Tola_2689 or MetaCyc_GHEF_3213_MONOMER.
- (6R)-5,10-methylenetetrahydrofolate + H2O + 3-methyl-2-oxobutanoate ⇌ (6S)-5,6,7,8-tetrahydrofolate + 2-dehydropantoate in the intracellular. 5,10-Methylenetetrahydrofolate:3-methyl-2-oxobutanoate hydroxymethyltransferase (EC 2.1.2.11), encoded by Tola_2302 or MetaCyc_GHEF_2372_MONOMER.
- H(+) + NADPH + 2-dehydropantoate ⇌ NADP(+) + (R)-pantoate in the intracellular. (R)-Pantoate:NADP+ 2-oxidoreductase (EC 1.1.1.169), encoded by Tola_0794 or MetaCyc_GHEF_821_MONOMER.
- H(+) + diphosphate(3-) + AMP + (R)-pantothenate ⇌ beta-alanine zwitterion + ATP + (R)-pantoate in the intracellular. (R)-Pantoate:beta-alanine ligase (AMP-forming) (EC 6.3.2.1), encoded by Tola_2303 or MetaCyc_GHEF_2373_MONOMER.
- H(+) + L-aspartate(1-) ⇌ CO(2) + beta-alanine zwitterion in the intracellular. L-aspartate 1-carboxy-lyase (beta-alanine-forming) (EC 4.1.1.11, 4.1.1.15), encoded by Tola_2304 or MetaCyc_GHEF_2374_MONOMER.
- H2O + (R)-pantothenate ⇌ beta-alanine zwitterion + (R)-pantoate in the intracellular. Pantothenate amidohydrolase (EC 3.5.1.22), encoded by Tola_2303.
- H(+) + N-[(R)-4-phosphonatopantothenoyl]-L-cysteinate ⇌ CO(2) + D-pantetheine 4'-phosphate in the intracellular. N-[(R)-4'-Phosphopantothenoyl]-L-cysteine carboxy-lyase (EC 4.1.1.36), encoded by Tola_0184 or MetaCyc_GHEF_197_MONOMER.
- H(+) + D-pantetheine 4'-phosphate + ADP ⇌ pantetheine + ATP in the intracellular. ATP:pantothenate 4'-phosphotransferase (EC 2.7.1.33, 2.7.1.34), encoded by Tola_2791.
- H(+) + ATP + D-pantetheine 4'-phosphate ⇌ diphosphate(3-) + 3'-dephospho-CoA(2-) in the intracellular. ATP:pantetheine-4'-phosphate adenylyltransferase (EC 2.7.7.3), encoded by Tola_0132 or MetaCyc_GHEF_138_MONOMER.
- H(+) + CoA + ADP ⇌ ATP + 3'-dephospho-CoA(2-) in the intracellular. ATP:dephospho-CoA 3'-phosphotransferase (EC 2.7.1.24), encoded by Tola_0535 or MetaCyc_GHEF_558_MONOMER.
- H2O + 3'-dephospho-CoA(2-) ⇌ 2 H(+) + AMP + D-pantetheine 4'-phosphate in the intracellular. Dephospho-CoA nucleotidohydrolase (EC 3.6.1.9), encoded by Tola_0132.
- H2O + holo-[acyl-carrier protein] ⇌ apo-[acyl-carrier protein] + D-pantetheine 4'-phosphate in the intracellular. [Acyl-carrier-protein] 4'-pantetheine-phosphohydrolase (EC 3.1.4.14), no gene assigned.
- CoA + apo-[acyl-carrier protein] ⇌ adenosine 3',5'-bisphosphate + holo-[acyl-carrier protein] in the intracellular. CoA:apo-[acyl-carrier-protein] pantetheinephosphotransferase (EC 2.7.8.-, 2.7.8.7), encoded by Tola_0922 or MetaCyc_GHEF_956_MONOMER.
- H(+) + diphosphate(3-) + AMP + N-[(R)-4-phosphonatopantothenoyl]-L-cysteinate ⇌ ATP + (R)-4'-phosphopantothenate + L-cysteine zwitterion in the intracellular. (R)-4'-Phosphopantothenate:L-cysteine ligase (EC 6.3.2.5), encoded by Tola_0184.
- (R)-4'-phosphopantothenate + L-cysteine zwitterion + CTP(3-) ⇌ H(+) + diphosphate(3-) + CMP + N-[(R)-4-phosphonatopantothenoyl]-L-cysteinate in the intracellular. (R)-4'-Phosphopantothenate:L-cysteine ligase (EC 6.3.2.5), encoded by Tola_0184 or MetaCyc_GHEF_197_MONOMER.
- H(+) + N-[(R)-4-phosphonatopantothenoyl]-L-cysteinate + ADP ⇌ ATP + N-[(R)-pantothenoyl]-L-cysteinate in the intracellular. ATP:pantothenate 4'-phosphotransferase (EC 2.7.1.33), encoded by Tola_2791.
- H(+) + (R)-4'-phosphopantothenate + ADP ⇌ ATP + (R)-pantothenate in the intracellular. ATP:pantothenate 4'-phosphotransferase (EC 2.7.1.33), encoded by Tola_2791 or MetaCyc_GHEF_2901_MONOMER.